One subsystem of Path2Models BMID000000141480, a genome-scale metabolic model of Bordetella pertussis (strain CS): 14 reactions and 16 genes.
The model assigns no subsystems; reactions are grouped by the KEGG pathway of their KEGG reaction, so a group may be only a fragment of its pathway. Arrows are two-way because the pipeline did not curate directions.

reaction | equation | compartment | EC | gene rule | PMID
ATP:L-aspartate 4-phosphotransferase | ATP + L-aspartate(1-) <=> 4-phosphonato-L-aspartic acid(2-) + ADP | intracellular | 2.7.2.4 | BPTD_1885 | -
L-Aspartate-4-semialdehyde:NADP+ oxidoreductase (phosphorylating) | H(+) + 4-phosphonato-L-aspartic acid(2-) + NADPH <=> L-aspartate 4-semialdehyde + NADP(+) + phosphate | intracellular | 1.2.1.11 | BPTD_1467 | -
L-Homoserine:NAD+ oxidoreductase | H(+) + NADH(2-) + L-aspartate 4-semialdehyde <=> L-homoserine zwitterion + NAD(+) | intracellular | 1.1.1.3 | BPTD_2737 | -
L-homoserine:NADP+ oxidoreductase | H(+) + L-aspartate 4-semialdehyde + NADPH <=> L-homoserine zwitterion + NADP(+) | intracellular | 1.1.1.3 | BPTD_2737 | -
2,3,4,5-Tetrahydrodipicolinate:NADP+ oxidoreductase | H(+) + NADPH + (S)-2,3-dihydrodipicolinate <=> (S)-2,3,4,5-tetrahydrodipicolinate(2-) + NADP(+) | intracellular | 1.3.1.26 | BPTD_2466 | -
2,3,4,5-Tetrahydrodipicolinate:NAD+ oxidoreductase | H(+) + NADH(2-) + (S)-2,3-dihydrodipicolinate <=> (S)-2,3,4,5-tetrahydrodipicolinate(2-) + NAD(+) | intracellular | 1.3.1.26 | BPTD_2466 | -
Succinyl-CoA:2,3,4,5-tetrahydropyridine-2,6-dicarboxylate N-succinyltransferase | H2O + (S)-2,3,4,5-tetrahydrodipicolinate(2-) + succinyl-CoA(5-) <=> CoA + L-2-succinylamino-6-oxoheptanedioate(3-) | intracellular | 2.3.1.117 | BPTD_1742 | -
N-Succinyl-L-2,6-diaminoheptanedioate:2-oxoglutarate amino-transferase | L-2-succinylamino-6-oxoheptanedioate(3-) + L-glutamate <=> N-(3-carboxylatopropionyl)-LL-2,6-diaminopimelate(2-) + 2-oxoglutarate | intracellular | 2.6.1.17 | BPTD_0482 | -
L-2-aminoadipate:2-oxoglutarate aminotransferase | 2-oxoglutarate + L-2-aminoadipate <=> 2-oxoadipate(2-) + L-glutamate | intracellular | 2.6.1.39 | BPTD_3630 | -
N-Succinyl-LL-2,6-diaminoheptanedioate amidohydrolase | succinate(2-) + (2S,6S)-2,6-diaminopimelic acid dizwitterion <=> N-(3-carboxylatopropionyl)-LL-2,6-diaminopimelate(2-) + H2O | intracellular | 3.5.1.18 | BPTD_1741 | -
L-aspartate-4-semialdehyde hydro-lyase [adding pyruvate and cyclizing; (2S,4S)-4-hydroxy-2,3,4,5-tetrahydrodipicolinate-forming] | pyruvate + L-aspartate 4-semialdehyde <=> H(+) + H2O + (4S)-4-hydroxy-2,3,4,5-tetrahydro-(2S)-dipicolinate | intracellular | 4.3.3.-, 4.3.3.7 | BPTD_0651 or BPTD_1552 or BPTD_2612 or BPTD_3632 | -
LL-2,6-Diaminoheptanedioate 2-epimerase | (2S,6S)-2,6-diaminopimelic acid dizwitterion <=> meso-2,6-diaminopimelic acid dizwitterion | intracellular | 5.1.1.7 | BPTD_3038 | -
meso-2,6-diaminoheptanedioate carboxy-lyase (L-lysine-forming) | H(+) + meso-2,6-diaminopimelic acid dizwitterion <=> CO(2) + L-lysinium(1+) | intracellular | 4.1.1.20 | BPTD_3598 | -
2-Hydroxybutane-1,2,4-tricarboxylate hydro-lyase | H2O + but-1-ene-1,2,4-tricarboxylate <=> (2R)-homocitrate | intracellular | 4.2.1.114, 4.2.1.36, 4.2.1.79 | BPTD_1984 or BPTD_2326 | -

Subsystem: Lysine biosynthesis